Pathway: Non-homologous end-joining - Pseudomonas aeruginosa PAO1
KEGG pathway pae03450
Organism: Pseudomonas aeruginosa PAO1 (Prokaryotes > Bacteria > other Gammaproteobacteria > Pseudomonas)
Genes are placed on KEGG's reference pathway by orthology. The organism may not use every step.
Class: Genetic Information Processing > Replication and repair

Nonhomologous end joining (NHEJ) eliminates DNA double-strand breaks (DSBs) by direct ligation. NHEJ involves binding of the KU heterodimer to double-stranded DNA ends, recruitment of DNA-PKcs (MRX complex in yeast), processing of ends, and recruitment of the DNA ligase IV (LIG4)-XRCC4 complex, which brings about ligation. A recent study shows that bacteria accomplish NHEJ using just two proteins (Ku and DNA ligase), whereas eukaryotes require many factors. NHEJ repairs DSBs at all stages of the cell cycle, bringing about the ligation of two DNA DSBs without the need for sequence homology, and so is error-prone.

Genes:
  PA2150: non-homologous end joining protein Ku [K10979]
  ATP-dependent DNA ligase (PA2138): multifunctional non-homologous end joining protein LigD [K01971; EC 6.5.1.1]
